Arginine and proline metabolism in Bacillus sp. bc15
Subsystem of Bacillus_sp._bc15_proteins_newids (pranjan77/syncom_tests), a genome-scale metabolic model of Bacillus sp. bc15. It holds 5 reactions and 3 genes.
The model file names no subsystems; reactions are grouped by the subsystem or pathway that their identifiers have in BiGG, VMH, KEGG or MetaCyc, so a group may be only a fragment of its pathway.

- Ornithine <=> Ammonium + L-Proline in the cytosol. Ornithine cyclodeaminase (EC 4.3.1.12), encoded by Bacillus_sp__bc15_BUA87_RS12885.
- 2-Oxoglutarate + Ornithine <=> L-Glutamate 5-semialdehyde + L-Glutamate in the cytosol. Ornithine transaminase (EC 2.6.1.13), encoded by Bacillus_sp__bc15_BUA87_RS06610 or Bacillus_sp__bc15_BUA87_RS11735.
- L 1 Pyrroline 3 hydroxy 5 carboxylate + 2 H+ + NADPH <=> Trans 4 Hydroxy L proline + NADP+ in the cytosol. L hydroxyproline reductase  NADP (EC 1.5.1.12, 1.5.1.2), no gene assigned.
- Trans 4 Hydroxy L proline + NAD+ <=> L 1 Pyrroline 3 hydroxy 5 carboxylate + 2 H+ + NADH in the cytosol. Trans-4-Hydroxy-L-proline:NAD+ 5-oxidoreductase Arginine and proline metabolism EC:1.5.1.2 (EC 1.5.1.12), no gene assigned.
- L 1 Pyrroline 3 hydroxy 5 carboxylate + 2 H2O + NAD+ => L erythro 4 Hydroxyglutamate + H+ + NADH in the cytosol. L-1-pyrroline-3-hydroxy-5-carboxylate dehydrogenase (EC 1.2.1.88, 1.5.1.12), no gene assigned.